Amino sugar and nucleotide sugar metabolism in Homo sapiens
Subsystem of blankName (saracardoso/Metabolic_Models), a genome-scale metabolic model of Homo sapiens. It holds 32 reactions and 31 genes.

- 2 chitin-component + H2O => chitobiose in the extracellular. MAR03986, encoded by CHIT1 or CHIA. PMID 17267599. Closed in the default model.
- chitobiose + H2O => 2 N-acetylglucosamine in the lysosome. MAR03988 (EC 3.2.1.52), encoded by HEXB or HEXD or HEXA. PMID 10481922, 2423070, 6219664, 758959.
- H+ + UDP-glucuronate => CO2 + UDP-xylose in the endoplasmic reticulum. MAR04124 (EC 4.1.1.35), encoded by UXS1. PMID 11877387.
- ATP + glucosamine => ADP + glucosamine-6-phosphate + H+ in the cytosol. MAR04494 (EC 2.7.1.1), encoded by GCK or HKDC1 or HK1 or HK2 or HK3. PMID 16906315, 7061426, 7150652, 8717435. Closed in the default model.
- glucosamine-6-phosphate + H2O => fructose-6-phosphate + H+ + NH3 in the cytosol. MAR04299 (EC 3.5.99.6), encoded by GNPDA1 or GNPDA2. PMID 10481053, 12965206, 14484386, 7577655.
- fructose-6-phosphate + glutamine => glucosamine-6-phosphate + glutamate in the cytosol. MAR04300 (EC 2.6.1.16), encoded by GFPT2 or GFPT1. PMID 10806197, 1247594. Closed in the default model.
- acetyl-CoA + glucosamine-6-phosphate => CoA + H+ + N-acetylglucosamine-6-phosphate in the cytosol. MAR04628 (EC 2.3.1.4), encoded by GNPNAT1. PMID 10777580, 13428743, 2390284.
- H2O + N-acetylglucosamine-6-phosphate => acetate + glucosamine-6-phosphate in the cytosol. MAR04629 (EC 3.5.1.25), encoded by AMDHD2 or CEMP1.
- N-acetylglucosamine-6-phosphate => N-acetylglucosamine-1-phosphate in the cytosol. MAR04631 (EC 5.4.2.3), encoded by PGM3. PMID 11004509, 1149741.
- H+ + N-acetylglucosamine-1-phosphate + UTP => PPi + UDP-N-acetylglucosamine in the cytosol. MAR04158 (EC 2.7.7.23), encoded by UAP1 or UAP1L1. PMID 6303311.
- UDP-N-acetyl-D-galactosamine <=> UDP-N-acetylglucosamine in the cytosol. MAR04159 (EC 5.1.3.7), encoded by GALE. PMID 11841944, 2820646, 656081.
- H2O + UDP-N-acetylglucosamine => H+ + N-acetyl-D-mannosamine + UDP in the cytosol. MAR04526 (EC 5.1.3.14), encoded by GNE. PMID 10431835, 15748884, 3740419, 4337336, 5063602, 5417402, 9305887, 9305888. Closed in the default model.
- N-acetyl-D-mannosamine <=> N-acetylglucosamine in the cytosol. MAR04527 (EC 5.1.3.8), encoded by RENBP. PMID 10502668, 11098137, 3977862, 3995085, 6303311, 9990133.
- ATP + N-acetylglucosamine => ADP + H+ + N-acetylglucosamine-6-phosphate in the cytosol. MAR04524 (EC 2.7.1.59), encoded by NAGK. PMID 10824116, 9523722.
- ATP + N-acetyl-D-mannosamine => ADP + H+ + N-acetylmannosamine-6-phosphate in the cytosol. MAR04528 (EC 2.7.1.60), encoded by GNE. PMID 10431835, 6303311. Closed in the default model.
- H2O + N-acetylmannosamine-6-phosphate + PEP => N-acetylneuraminate-9-phosphate + Pi in the cytosol. MAR04529 (EC 2.5.1.56, 2.5.1.57), encoded by NANS. PMID 10749855, 11886839, 3977862, 6093772. Closed in the default model.
- H2O + N-acetylneuraminate-9-phosphate => N-acetylneuraminate + Pi in the cytosol. MAR04530 (EC 3.1.3.29), encoded by NANP. PMID 16237198, 6093772, 6651781. Closed in the default model.
- H+ + N-acetylneuraminate + NADH + O2 => H2O + NAD+ + neungc in the cytosol. MAR04531 (EC 1.14.18.2), no gene assigned. PMID 11522391, 12192086. Closed in the default model.
- N-acetyl-D-mannosamine + pyruvate <=> N-acetylneuraminate in the cytosol. MAR08373, encoded by NPL.
- CTP + N-acetylneuraminate => CMP-N-acetylneuraminate + PPi in the cytosol. MAR08377 (EC 2.7.7.43), encoded by CMAS.
- H2O + UDP-N-acetylglucosamine => H+ + N-acetyl-D-mannosamine + UDP in the endoplasmic reticulum. MAR04525 (EC 5.1.3.14), encoded by GNE. PMID 10431835, 15748884, 3740419, 4337336, 5063602, 5417402, 9305887, 9305888. Closed in the default model.
- CMP-neuNGc + PPi => CTP + neungc in the cytosol. MAR04532 (EC 2.7.7.43), encoded by CMAS. PMID 1577759, 422125, 4288894, 4803836, 9689047. Closed in the default model.
- CMP-neuNGc + H2O + NAD+ => CMP-N-acetylneuraminate + H+ + NADH + O2 in the cytosol. MAR04533 (EC 1.14.18.2), no gene assigned. PMID 11211935, 2249689, 8112313. Closed in the default model.
- CMP-neuNGc + H2O + NADP+ => CMP-N-acetylneuraminate + H+ + NADPH + O2 in the cytosol. MAR04534 (EC 1.14.18.2), no gene assigned. PMID 10052592, 1964451, 2249689. Closed in the default model.
- CMP-N-acetylneuraminate + PPi => CTP + N-acetylneuraminate in the nucleus. MAR04536 (EC 2.7.7.43), encoded by CMAS. PMID 6084482, 9689047. Closed in the default model.
- ATP + N-acetylgalactosamine => ADP + H+ + N-acetylgalactosamine-1-phosphate in the cytosol. MAR08366, no gene assigned. Closed in the default model.
- H+ + N-acetylgalactosamine-1-phosphate + UTP => PPi + UDP-N-acetyl-D-galactosamine in the cytosol. MAR08368, no gene assigned. Closed in the default model.
- ITP + N-acetylgalactosamine => H+ + IDP + N-acetylgalactosamine-1-phosphate in the cytosol. MAR08367, no gene assigned. Closed in the default model.
- H2O + mannose-6-phosphate + PEP => 3-deoxy-D-glycero-D-galacto-2-nonulosonic acid-9-phosphate + Pi in the cytosol. MAR08371, encoded by NANS. Closed in the default model.
- 3-deoxy-D-glycero-D-galacto-2-nonulosonic acid-9-phosphate + H2O => 3-deoxy-D-glycero-D-galacto-2-nonulosonic acid + Pi in the cytosol. MAR08372, no gene assigned. Closed in the default model.
- chitin-component + H2O => N-acetylglucosamine in the cytosol. MAR08375 (EC 3.2.1.14), encoded by MANSC1 or CHI3L1 or CHIT1 or CHIA. Closed in the default model.
- chitin-component + H2O => N-acetylglucosamine in the extracellular. MAR08376 (EC 3.2.1.14), encoded by CHIA. Closed in the default model.